One subsystem of The Consensus Genome-Scale Metabolic Model of Yeast (hongzhonglu/digital_cell_course), a genome-scale metabolic model of Saccharomyces cerevisiae S288C: 49 reactions.

- myo-inositol 1,3,4,5,6-pentakisphosphate [cytoplasm] <-> myo-inositol 1,3,4,5,6-pentakisphosphate [nucleus]. 1D-myo-inositol 1,3,4,5,6-pentakisphosphate diffusion, no gene assigned. MetaNetX MNXR125284.
- 2-oxoglutarate [cytoplasm] <-> 2-oxoglutarate [nucleus]. 2-oxoglutarate transport, no gene assigned. MetaNetX MNXR95663.
- acetate [cytoplasm] <-> acetate [nucleus]. acetate transport, no gene assigned. MetaNetX MNXR95431.
- acetyl-CoA [cytoplasm] <-> acetyl-CoA [nucleus]. acetyl-CoA transport, no gene assigned. MetaNetX MNXR95223.
- ADP [cytoplasm] <-> ADP [nucleus]. ADP transport, no gene assigned. MetaNetX MNXR95484.
- AMP [nucleus] <-> AMP [cytoplasm]. AMP transport, no gene assigned. MetaNetX MNXR95830.
- ATP [cytoplasm] <-> ATP [nucleus]. ATP diffusion, no gene assigned. MetaNetX MNXR96140.
- bicarbonate [cytoplasm] <-> bicarbonate [nucleus]. bicarbonate transport, no gene assigned. MetaNetX MNXR100484.
- CDP [cytoplasm] <-> CDP [nucleus]. CDP transport, no gene assigned. MetaNetX MNXR96562.
- CO2 [nucleus] <-> CO2 [cytoplasm]. CO2 transport, no gene assigned. MetaNetX MNXR96810.
- CoA [cytoplasm] <-> CoA [nucleus]. coenzyme A transport, no gene assigned. MetaNetX MNXR96815.
- dADP [cytoplasm] <-> dADP [nucleus]. dADP transport, no gene assigned. MetaNetX MNXR97082.
- dCDP [cytoplasm] <-> dCDP [nucleus]. dCDP transport, no gene assigned. MetaNetX MNXR97182.
- deamido-NAD(+) [cytoplasm] <-> deamido-NAD(+) [nucleus]. deamino-NAD+ diffusion, no gene assigned. MetaNetX MNXR97625.
- dGDP [cytoplasm] <-> dGDP [nucleus]. dGDP transport, no gene assigned. MetaNetX MNXR97314.
- dUDP [cytoplasm] <-> dUDP [nucleus]. dUDP diffusion, no gene assigned. MetaNetX MNXR97812.
- dUMP [cytoplasm] <-> dUMP [nucleus]. dUMP transport, no gene assigned. MetaNetX MNXR97813.
- GDP [cytoplasm] <-> GDP [nucleus]. GDP transport, no gene assigned. MetaNetX MNXR100096.
- H+ [cytoplasm] <-> H+ [nucleus]. H+ diffusion, no gene assigned. MetaNetX MNXR100765.
- hydrogen peroxide [cytoplasm] <-> hydrogen peroxide [nucleus]. hydrogen peroxide transport, no gene assigned. MetaNetX MNXR98640.
- myo-inositol hexakisphosphate [cytoplasm] <-> myo-inositol hexakisphosphate [nucleus]. inositol hexakisphosphate transport, no gene assigned. MetaNetX MNXR101585.
- L-glutamate [cytoplasm] <-> L-glutamate [nucleus]. L-glutamate transport, no gene assigned. MetaNetX MNXR100301.
- L-glutamine [cytoplasm] <-> L-glutamine [nucleus]. L-glutamine transport, no gene assigned. MetaNetX MNXR100259.
- nicotinamide [cytoplasm] <-> nicotinamide [nucleus]. nicotinamide diffusion, no gene assigned. MetaNetX MNXR101918.
- NMN [cytoplasm] <-> NMN [nucleus]. NMN transport, no gene assigned. MetaNetX MNXR101972.
- UMP [cytoplasm] <-> UMP [nucleus]. UMP transport, no gene assigned. MetaNetX MNXR105127.
- H2O [cytoplasm] <-> H2O [nucleus]. water diffusion, no gene assigned. MetaNetX MNXR98641.
- 1-phosphatidyl-1D-myo-inositol 4,5-bisphosphate (1-16:0, 2-16:1) [nucleus] <-> 1-phosphatidyl-1D-myo-inositol 4,5-bisphosphate (1-16:0, 2-16:1) [cytoplasm]. 1-phosphatidyl-1D-myo-inositol 4,5-bisphosphate (1-16:0, 2-16:1) transport, nucleus-cytoplasm, no gene assigned.
- 1-phosphatidyl-1D-myo-inositol 4,5-bisphosphate (1-16:1, 2-16:1) [nucleus] <-> 1-phosphatidyl-1D-myo-inositol 4,5-bisphosphate (1-16:1, 2-16:1) [cytoplasm]. 1-phosphatidyl-1D-myo-inositol 4,5-bisphosphate (1-16:1, 2-16:1) transport, nucleus-cytoplasm, no gene assigned.
- 1-phosphatidyl-1D-myo-inositol 4,5-bisphosphate (1-18:0, 2-16:1) [nucleus] <-> 1-phosphatidyl-1D-myo-inositol 4,5-bisphosphate (1-18:0, 2-16:1) [cytoplasm]. 1-phosphatidyl-1D-myo-inositol 4,5-bisphosphate (1-18:0, 2-16:1) transport, nucleus-cytoplasm, no gene assigned.
- 1-phosphatidyl-1D-myo-inositol 4,5-bisphosphate (1-18:1, 2-16:1) [nucleus] <-> 1-phosphatidyl-1D-myo-inositol 4,5-bisphosphate (1-18:1, 2-16:1) [cytoplasm]. 1-phosphatidyl-1D-myo-inositol 4,5-bisphosphate (1-18:1, 2-16:1) transport, nucleus-cytoplasm, no gene assigned.
- 1-phosphatidyl-1D-myo-inositol 4,5-bisphosphate (1-16:0, 2-18:1) [nucleus] <-> 1-phosphatidyl-1D-myo-inositol 4,5-bisphosphate (1-16:0, 2-18:1) [cytoplasm]. 1-phosphatidyl-1D-myo-inositol 4,5-bisphosphate (1-16:0, 2-18:1) transport, nucleus-cytoplasm, no gene assigned.
- 1-phosphatidyl-1D-myo-inositol 4,5-bisphosphate (1-16:1, 2-18:1) [nucleus] <-> 1-phosphatidyl-1D-myo-inositol 4,5-bisphosphate (1-16:1, 2-18:1) [cytoplasm]. 1-phosphatidyl-1D-myo-inositol 4,5-bisphosphate (1-16:1, 2-18:1) transport, nucleus-cytoplasm, no gene assigned.
- 1-phosphatidyl-1D-myo-inositol 4,5-bisphosphate (1-18:0, 2-18:1) [nucleus] <-> 1-phosphatidyl-1D-myo-inositol 4,5-bisphosphate (1-18:0, 2-18:1) [cytoplasm]. 1-phosphatidyl-1D-myo-inositol 4,5-bisphosphate (1-18:0, 2-18:1) transport, nucleus-cytoplasm, no gene assigned.
- 1-phosphatidyl-1D-myo-inositol 4,5-bisphosphate (1-18:1, 2-18:1) [nucleus] <-> 1-phosphatidyl-1D-myo-inositol 4,5-bisphosphate (1-18:1, 2-18:1) [cytoplasm]. 1-phosphatidyl-1D-myo-inositol 4,5-bisphosphate (1-18:1, 2-18:1) transport, nucleus-cytoplasm, no gene assigned.
- diglyceride (1-16:0, 2-16:1) [nucleus] <-> diglyceride (1-16:0, 2-16:1) [cytoplasm]. diglyceride (1-16:0, 2-16:1) transport, nucleus-cytoplasm, no gene assigned.
- diglyceride (1-16:1, 2-16:1) [nucleus] <-> diglyceride (1-16:1, 2-16:1) [cytoplasm]. diglyceride (1-16:1, 2-16:1) transport, nucleus-cytoplasm, no gene assigned.
- diglyceride (1-18:0, 2-16:1) [nucleus] <-> diglyceride (1-18:0, 2-16:1) [cytoplasm]. diglyceride (1-18:0, 2-16:1) transport, nucleus-cytoplasm, no gene assigned.
- diglyceride (1-18:1, 2-16:1) [nucleus] <-> diglyceride (1-18:1, 2-16:1) [cytoplasm]. diglyceride (1-18:1, 2-16:1) transport, nucleus-cytoplasm, no gene assigned.
- diglyceride (1-16:0, 2-18:1) [nucleus] <-> diglyceride (1-16:0, 2-18:1) [cytoplasm]. diglyceride (1-16:0, 2-18:1) transport, nucleus-cytoplasm, no gene assigned.
- diglyceride (1-16:1, 2-18:1) [nucleus] <-> diglyceride (1-16:1, 2-18:1) [cytoplasm]. diglyceride (1-16:1, 2-18:1) transport, nucleus-cytoplasm, no gene assigned.
- diglyceride (1-18:0, 2-18:1) [nucleus] <-> diglyceride (1-18:0, 2-18:1) [cytoplasm]. diglyceride (1-18:0, 2-18:1) transport, nucleus-cytoplasm, no gene assigned.
- diglyceride (1-18:1, 2-18:1) [nucleus] <-> diglyceride (1-18:1, 2-18:1) [cytoplasm]. diglyceride (1-18:1, 2-18:1) transport, nucleus-cytoplasm, no gene assigned.
- ADP-ribose [cytoplasm] <-> ADP-ribose [nucleus]. ADP-ribose transport, no gene assigned. MetaNetX MNXR95481. added after Gapfilling (PR #185); unknown transporter
- UDP [cytoplasm] <-> UDP [nucleus]. UDP transport, no gene assigned. MetaNetX MNXR105076. added after Gapfilling (PR #185); unknown transporter
- TRX1 disulphide [cytoplasm] <-> TRX1 disulphide [nucleus]. TRX1 disulphide transport, no gene assigned. MetaNetX MNXR104921. added after Gapfilling (PR #185); seed:rxn13406; unknown transporter
- (R)-acetoin [cytoplasm] + H+ [cytoplasm] <-> H+ [nucleus] + (R)-acetoin [nucleus]. (R)-acetoin transport, no gene assigned. MetaNetX MNXR95426. added after Gapfilling (PR #185); unknown transporter
- S-adenosyl-L-methionine [cytoplasm] <-> S-adenosyl-L-methionine [nucleus]. S-adenosyl-L-methionine transport, no gene assigned. MetaNetX MNXR95809. added after Gapfilling (PR #185); seed:rxn09784;unknown transporter
- H+ [cytoplasm] + polyphosphate [cytoplasm] <-> H+ [nucleus] + polyphosphate [nucleus]. polyphosphate transport, c-n, no gene assigned. Volatile esters and polyphosphate curation (PR #337)

Subsystem: Transport [c, n]